beta-Alanine metabolism in Bacillus megaterium (strain DSM 319)
Subsystem of Path2Models BMID000000141574, a genome-scale metabolic model of Bacillus megaterium (strain DSM 319). It holds 13 reactions and 25 genes.
The model assigns no subsystems; reactions are grouped by the KEGG pathway of their KEGG reaction, so a group may be only a fragment of its pathway. Arrows are two-way because the pipeline did not curate directions.

reaction | equation | compartment | EC | gene rule | PMID
MNXR337_i: 4-aminobutanal:NAD+ 1-oxidoreductase | H2O + 4-ammoniobutanal + NAD(+) ⇌ 2 H(+) + NADH(2-) + 4-aminobutanoate | intracellular | 1.2.1.-, 1.2.1.19, 1.2.1.3 | BMD_1546 or BMD_2096 or BMD_2336 or BMD_3376 | -
MNXR3607_i: 3-Oxopropanoate:NAD+ oxidoreductase (decarboxylating, CoA-acetylating) | CoA + 3-oxopropanoate + NAD(+) ⇌ NADH(2-) + CO(2) + acetyl-CoA(4-) | intracellular | 1.2.1.-, 1.2.1.18, 1.2.1.27 | BMD_0493 or BMD_1655 or BMD_4404 | -
MNXR5704_i: 3-Oxopropanoate:NADP+ oxidoreductase (decarboxylating, CoA-acetylating) | CO(2) + acetyl-CoA(4-) + NADPH ⇌ CoA + 3-oxopropanoate + NADP(+) | intracellular | 1.2.1.-, 1.2.1.18 | BMD_0493 or BMD_1655 or BMD_4404 | -
MNXR32735_i: beta-alanine:2-oxoglutarate aminotransferase | 3-oxopropanoate + L-glutamate ⇌ beta-alanine zwitterion + 2-oxoglutarate | intracellular | 2.6.1.19, 2.6.1.55 | BMD_0945 or BMD_1076 or BMD_2335 or BMD_4063 or MetaCyc_GIVX_945_MONOMER or MetaCyc_GIVX_2335_MONOMER or MetaCyc_GIVX_4063_MONOMER | -
MNXR4088_i: (R)-Pantoate:beta-alanine ligase (AMP-forming) | H(+) + diphosphate(3-) + AMP + (R)-pantothenate ⇌ beta-alanine zwitterion + ATP + (R)-pantoate | intracellular | 6.3.2.1 | BMD_1372 or MetaCyc_GIVX_1372_MONOMER | -
MNXR855_i: L-aspartate 1-carboxy-lyase (beta-alanine-forming) | H(+) + L-aspartate(1-) ⇌ CO(2) + beta-alanine zwitterion | intracellular | 4.1.1.11, 4.1.1.15 | BMD_2444 or BMD_1373 or MetaCyc_GIVX_1373_MONOMER | -
MNXR938_i: 3-aminopropanal:NAD+ oxidoreductase | H2O + 3-ammoniopropanal + NAD(+) ⇌ 2 H(+) + NADH(2-) + beta-alanine zwitterion | intracellular | 1.2.1.-, 1.2.1.19, 1.2.1.3, 1.2.1.5, 1.2.1.8 | BMD_1546 or BMD_2096 or BMD_2336 or BMD_3376 | -
MNXR738_i: L-Alanine:3-oxopropanoate aminotransferase | 3-oxopropanoate + L-alanine zwitterion ⇌ beta-alanine zwitterion + pyruvate | intracellular | 2.6.1.18 | BMD_0945 or BMD_1076 or BMD_2335 or BMD_4063 | -
MNXR5290_i: N-Carbamoyl-beta-alanine amidohydrolase | 2 H(+) + H2O + N-carbamoyl-beta-alaninate ⇌ CO(2) + beta-alanine zwitterion + NH4(+) | intracellular | 3.5.1.6 | - | -
MNXR1810_i: 5,6-Dihydrouracil:NADP+ oxidoreductase | H(+) + uracil + NADPH ⇌ NADP(+) + 5,6-dihydrouracil | intracellular | 1.3.1.1, 1.3.1.2 | MetaCyc_GIVX_4409_MONOMER | -
MNXR1580_i: 5,6-Dihydrouracil amidohydrolase | H2O + 5,6-dihydrouracil ⇌ H(+) + N-carbamoyl-beta-alaninate | intracellular | 3.5.2.2 | BMD_4408 or MetaCyc_GIVX_4408_MONOMER | -
MNXR4895_i: S-adenosylmethioninamine:spermidine 3-aminopropyltransferase | H(+) + 5'-S-methyl-5'-thioadenosine + spermine(4+) ⇌ spermidine(3+) + S-adenosylmethioninaminium | intracellular | 2.5.1.16, 2.5.1.22 | BMD_0781 or BMD_5178 | -
MNXR55842_i: Propanoyl-CoA:(acceptor) 2,3-oxidoreductase | H(+) + propionyl-CoA(4-) + FAD ⇌ H(+) + FADH2 + acryloyl-CoA(4-) | intracellular | 1.3.8.7, 1.3.99.3 | BMD_2315 | -